AGORA2 Enterococcus faecalis ERV129: Fructose and mannose metabolism
Organism: Enterococcus faecalis ERV129
18 reactions and 29 genes.

1. ATP:erythritol 4-phosphotransferase (ETLPT)
   ATP + Erythritol <-> ADP + D-Erythritol 4-phosphate  (cytosol)
   Genes: WP_002357138.1 or HMPREF1330_RS14365

2. Fructose-2, 6-Bisphosphate 2-Phosphatase (FBP26), EC 3.1.3.46
   beta-D-fructofuranose 2,6-bisphosphate(4-) + H2O -> D-Fructose 6-phosphate + phosphate  (cytosol)
   Genes: HMPREF1330_RS16810 or WP_002415851.1
   KEGG R02731; MetaNetX MNXR99466

3. ADP:D-fructose-6-phosphate 1-phosphotransferase (ADP1P)
   ADP + D-Fructose 6-phosphate <-> AMP + D-Fructose 1,6-bisphosphate + H+  (cytosol)
   Genes: HMPREF1330_RS06220 or WP_002355101.1

4. ITP:D-fructose-6-phosphate 1-phosphotransferase (ITPF6PT)
   D-Fructose 6-phosphate + ITP(3-) <-> D-Fructose 1,6-bisphosphate + H+ + IDP(3-)  (cytosol)
   Genes: HMPREF1330_RS04705

5. mannitol-1-phosphate 5-dehydrogenase (M1PD), EC 1.1.1.17
   D-Mannitol 1-phosphate + NAD+ <-> D-Fructose 6-phosphate + H+ + NADH  (cytosol)
   Genes: (WP_002383679.1 or HMPREF1330_RS18005) or (HMPREF1330_RS18005 or WP_002383679.1)
   MetaNetX MNXR83262

6. Mannose-6-Phosphate Isomerase (MAN6PI), EC 5.3.1.8
   D-Mannose 6-phosphate <-> D-Fructose 6-phosphate  (cytosol)
   Genes: HMPREF1330_RS15805 or WP_002356580.1
   KEGG R01819; MetaNetX MNXR101382

7. sorbitol-6-phosphate dehydrogenase (SBTPD), EC 1.1.1.140
   NAD+ + D-Sorbitol 6-phosphate <-> D-Fructose 6-phosphate + H+ + NADH  (cytosol)
   Genes: (HMPREF1330_RS03875 or WP_002355987.1) or (WP_002355987.1 or HMPREF1330_RS03875)
   MetaNetX MNXR84172

8. UTP:D-Fructose-6-Phosphate 1-Phosphotransferase (r0191)
   D-Fructose 6-phosphate + UTP -> D-Fructose 1,6-bisphosphate + H+ + UDP  (cytosol)
   Genes: HMPREF1330_RS04705
   MetaNetX MNXR105312

9. Fucokinase (FK), EC 2.7.1.52
   ATP + L-fucose -> ADP + L-Fucose 1-phosphate + H+  (cytosol)
   Genes: WP_002375928.1 or HMPREF1330_RS05030 or WP_002382994.1 or HMPREF1330_RS05150
   MetaNetX MNXR99595

10. Hexokinase (D-Mannose:ATP) (HEX4), EC 2.7.1.1, 2.7.1.7
   ATP + D-Mannose -> ADP + H+ + D-Mannose 6-phosphate  (cytosol)
   Rhea 11031; KEGG R01326; MetaNetX MNXR95795

11. Phosphomannomutase (PMANM), EC 5.4.2.8
   D-Mannose 1-phosphate <-> D-Mannose 6-phosphate  (cytosol)
   Genes: HMPREF1330_RS07265
   Rhea 11143; KEGG R01818; MetaNetX MNXR101729

12. salicylaldehyde:NAD+ oxidoreductase (SCALDOR)
   H2O + NAD+ + Salicylaldehyde <-> 2 H+ + NADH + Salicylic acid, o-Hydroxybenzoic acid  (cytosol)
   Genes: HMPREF1330_RS07675 or WP_002382160.1

13. xylose isomerase (XYLI2), EC 5.3.1.5
   D-glucose <-> D-Fructose  (cytosol)
   Genes: (HMPREF1330_RS15225 or WP_002382853.1) or (HMPREF1330_RS09430 or WP_002357685.1)
   MetaNetX MNXR93649

14. Hexokinase (D-Fructose:ATP) (HEX7), EC 2.7.1.1, 2.7.1.4
   ATP + D-Fructose -> ADP + D-Fructose 6-phosphate + H+  (cytosol)
   KEGG R00867; MetaNetX MNXR100614

15. Ketohexokinase (KHK), EC 2.7.1.3
   ATP + D-Fructose -> ADP + D-Fructose 1-phosphate + H+  (cytosol)
   Genes: HMPREF1330_RS12580
   Rhea 18148; KEGG R00866; MetaNetX MNXR100936

16. D-Fructose 1-Phosphate D-Glyceraldehyde-3-Phosphate-Lyase (FBA2), EC 4.1.2.13
   D-Fructose 1-phosphate <-> Dihydroxyacetone phosphate + D-Glyceraldehyde  (cytosol)
   Genes: HMPREF1330_RS07600
   Rhea 30854; KEGG R02568; MetaNetX MNXR99460

17. Triokinase (TRIOK), EC 2.7.1.28
   ATP + D-Glyceraldehyde -> ADP + Glyceraldehyde 3-phosphate + H+  (cytosol)
   Genes: HMPREF1330_RS19580 or HMPREF1330_RS15550 or WP_002382633.1
   KEGG R01059; MetaNetX MNXR104940

18. UTP:D-Tagatose 6-phosphate 1-phosphotransferase (r0612)
   D-Tagatose 6-phosphate + UTP <-> H+ + D-Tagatose 1,6-biphosphate + UDP  (cytosol)
   Genes: HMPREF1330_RS04705

Genes: HMPREF1330_RS06220, WP_002355101.1, WP_002357138.1, HMPREF1330_RS14365, HMPREF1330_RS07600, HMPREF1330_RS16810, WP_002415851.1, WP_002375928.1, HMPREF1330_RS05030, WP_002382994.1, HMPREF1330_RS05150, HMPREF1330_RS04705, HMPREF1330_RS12580, WP_002383679.1, HMPREF1330_RS18005, HMPREF1330_RS15805, WP_002356580.1, HMPREF1330_RS07265, HMPREF1330_RS03875, WP_002355987.1, HMPREF1330_RS07675, WP_002382160.1, HMPREF1330_RS19580, HMPREF1330_RS15550, WP_002382633.1, HMPREF1330_RS15225, WP_002382853.1, HMPREF1330_RS09430, WP_002357685.1